Galactose metabolism in Ligilactobacillus agilis
Subsystem of Lactobacillus agilis strain UMNLA3 (Tjmoutinho/Lactobacillus), a genome-scale metabolic model of Ligilactobacillus agilis. It holds 17 reactions and 15 genes.
The model file names no subsystems; reactions are grouped by the subsystem or pathway that their identifiers have in BiGG, VMH, KEGG or MetaCyc, so a group may be only a fragment of its pathway.

1. UTP:D-Tagatose 6-phosphate 1-phosphotransferase (rxn02316_c), EC 2.7.1.11
   UTP + D-Tagatose 6-phosphate ⇌ UDP + H+ + D-Tagatose 1,6-biphosphate  (cytosol)
   Genes: 1601_._17_._peg_._1016 or 1601_._17_._peg_._97

2. CTP:D-Tagatose 6-phosphate 1-phosphotransferase (rxn02315_c), EC 2.7.1.11
   CTP + D-Tagatose 6-phosphate ⇌ H+ + CDP + D-Tagatose 1,6-biphosphate  (cytosol)
   Genes: 1601_._17_._peg_._1016 or 1601_._17_._peg_._97

3. ATP:D-tagatose-6-phosphate 1-phosphotransferase (rxn02314_c), EC 2.7.1.11, 2.7.1.144, 2.7.1.56
   ATP + D-Tagatose 6-phosphate ⇌ ADP + H+ + D-Tagatose 1,6-biphosphate  (cytosol)
   Genes: 1601_._17_._peg_._1048 or 1601_._17_._peg_._1290 or (1601_._17_._peg_._1016 or 1601_._17_._peg_._97) or 1601_._17_._peg_._1927

4. ITP:D-Tagatose 6-phosphate 1-phosphotransferase (rxn02317_c), EC 2.7.1.11
   ITP + D-Tagatose 6-phosphate ⇌ H+ + IDP + D-Tagatose 1,6-biphosphate  (cytosol)
   Genes: 1601_._17_._peg_._1016 or 1601_._17_._peg_._97

5. 3-O-alpha-D-Galactosyl-1D-myo-inositol galactohydrolase (rxn00890_c), EC 3.2.1.22
   H2O + Galactinol ⇌ Galactose + L-Inositol  (cytosol)
   Genes: 1601_._17_._peg_._1439

6. Epimelibiose galactohydrolase (rxn00977_c), EC 3.2.1.22
   H2O + Epimelibiose ⇌ Galactose + D-Mannose  (cytosol)
   Genes: 1601_._17_._peg_._1439

7. melibiose galactohydrolase (rxn00817_c), EC 3.2.1.22
   H2O + Melibiose ⇌ D-Glucose + Galactose  (cytosol)
   Genes: (1601_._17_._peg_._1590 or 1601_._17_._peg_._1929) or 1601_._17_._peg_._1439

8. Galactosylglycerol galactohydrolase (rxn00819_c), EC 3.2.1.22
   H2O + Galactosylglycerol ⇌ Glycerol + Galactose  (cytosol)
   Genes: 1601_._17_._peg_._1439

9. ATP:D-galactose 1-phosphotransferase (rxn00808_c), EC 2.7.1.6
   ATP + Galactose ⇌ ADP + H+ + D-Galactose 1-phosphate  (cytosol)
   Genes: 1601_._17_._peg_._1927

10. UTP:alpha-D-galactose-1-phosphate uridylyltransferase (rxn00355_c), EC 2.7.7.10
   UTP + D-Galactose 1-phosphate ⇌ PPi + UDP-galactose  (cytosol)
   Genes: 1601_._17_._peg_._1926 or 1601_._17_._peg_._305

11. UDPglucose 4-epimerase (rxn00214_c), EC 5.1.3.2
   UDP-glucose ⇌ UDP-galactose  (cytosol)
   Genes: 1601_._17_._peg_._2192 or 1601_._17_._peg_._256

12. UDP-D-galactopyranose furanomutase (rxn00358_c), EC 5.4.99.9
   UDP-galactose ⇌ UDP-D-galacto-1,4-furanose  (cytosol)
   Genes: 1601_._17_._peg_._1432 or 1601_._17_._peg_._91

13. Melibiitol galactohydrolase (rxn02093_c), EC 3.2.1.22
   H2O + Melibiitol ⇌ Galactose + Sorbitol  (cytosol)
   Genes: 1601_._17_._peg_._1439

14. a-galactosidase (stachyose) (rxn02596_c), EC 3.2.1.22
   H2O + Stachyose → Galactose + Melitose  (cytosol)
   Genes: (1601_._17_._peg_._1590 or 1601_._17_._peg_._1929) or 1601_._17_._peg_._1439

15. Raffinose galactohydrolase (rxn00818_c), EC 3.2.1.22
   H2O + Melitose → Sucrose + Galactose  (cytosol)
   Genes: (1601_._17_._peg_._1590 or 1601_._17_._peg_._1929) or 1601_._17_._peg_._1439

16. sucrose glucohydrolase (rxn00575_c), EC 3.2.1.10, 3.2.1.20, 3.2.1.48
   H2O + Sucrose → D-Glucose + D-Fructose  (cytosol)
   Genes: 1601_._17_._peg_._486

17. rxn03838 (rxn03838_c), EC 3.2.1.22
   H2O + Manninotriose → Galactose + Melibiose  (cytosol)
   Genes: (1601_._17_._peg_._1590 or 1601_._17_._peg_._1929) or 1601_._17_._peg_._1439